LPL_RA7 (Devlin-Moyer/macaw): 3-hydroxypropanoate/4-hydroxybutanate cycle
Organism: Lactiplantibacillus plantarum WCFS1
4 reactions and 7 genes.

- 2 acetyl-CoA <-> acetoacetyl-CoA + coenzyme A in the system. acetyl-CoA acetyltransferase;acetyl-CoA C-acetyltransferase;acetoacetyl-CoA beta-ketothiolase;acetoacetyl-CoA thiolase (EC 2.3.1.9), encoded by lp_0447.
- NADPH + H+ + succinate semialdehyde -> 4-hydroxybutanoate + NADP+ in the system. succinate semialdehyde reductase;succinate semialdehyde reductase (NADPH), encoded by lp_1665. PMID 16460003.
- acetyl-CoA + a [BCCP dimer]-N6-carboxybiotinyl-L-lysine -> malonyl-CoA + a [BCCP dimer]-N6-biotinyl-L-lysine in the system. acetyl/propionyl-coa carboxylase alpha chain;acetyl-CoA carboxylase;acetyl CoA carboxytransferase;acetyl-CoA carboxyltransferase;Biotin carboxylase;acetyl-CoA carboxytransferase, encoded by lp_0591 or lp_0592 or lp_1679 or lp_1680.
- ATP + hydrogencarbonate + a [BCCP dimer]-N6-biotinyl-L-lysine -> ADP + H+ + phosphate + a [BCCP dimer]-N6-carboxybiotinyl-L-lysine in the system. biotin carboxylase;Biotin carboxylase (EC 6.3.4.14), encoded by lp_1678.

Genes: lp_0447, lp_1665, lp_0591, lp_0592, lp_1679, lp_1680, lp_1678